Pyruvate metabolism in Bacillus subtilis subsp. subtilis str. RO-NN-1
Subsystem of Path2Models BMID000000141547, a genome-scale metabolic model of Bacillus subtilis subsp. subtilis str. RO-NN-1. It holds 35 reactions and 51 genes.
The model assigns no subsystems; reactions are grouped by the KEGG pathway of their KEGG reaction, so a group may be only a fragment of its pathway. Arrows are two-way because the pipeline did not curate directions.

1. Acetyl-CoA:acetyl-CoA C-acetyltransferase (MNXR341_i), EC 2.3.1.16, 2.3.1.9
   CoA + acetoacetyl-CoA(4-) <=> 2 acetyl-CoA(4-)  (intracellular)
   Genes: I33_1168 or I33_2495

2. acetyl-CoA:enzyme N6-(dihydrolipoyl)lysine S-acetyltransferase (MNXR15075_i), EC 2.3.1.12
   dihydrolipoylprotein + acetyl-CoA(4-) <=> CoA + [Dihydrolipoyllysine-residue acetyltransferase] S-acetyldihydrolipoyllysine  (intracellular)
   Genes: I33_0907 or I33_1640 or I33_0905 or I33_0906 or I33_0908 or I33_1638 or I33_1639 or I33_1641 or I33_2484

3. R03270 (MNXR59470_i), EC 1.2.4.1
   H(+) + [Dihydrolipoyllysine-residue acetyltransferase] S-acetyldihydrolipoyllysine + Thiamine diphosphate <=> 2-Hydroxyethyl-ThPP + Enzyme N6-(lipoyl)lysine  (intracellular)
   Genes: I33_0905 or I33_0906 or I33_1638 or I33_1639 or I33_0907 or I33_0908 or I33_1640 or I33_1641 or I33_2484

4. pyruvate:thiamin diphosphate acetaldehydetransferase (decarboxylating) (MNXR59103_i), EC 1.2.4.1, 2.2.1.6, 4.1.1.1
   H(+) + H(+) + pyruvate + Thiamine diphosphate <=> CO(2) + 2-Hydroxyethyl-ThPP  (intracellular)
   Genes: I33_0905 or I33_0906 or I33_1638 or I33_1639 or I33_2881 or I33_2882 or I33_3730 or I33_0907 or I33_0908 or I33_1640 or I33_1641 or I33_2484

5. ATP:oxaloacetate carboxy-lyase (transphosphorylating;phosphoenolpyruvate-forming) (MNXR4383_i), EC 4.1.1.49
   CO(2) + ADP + phosphoenolpyruvate <=> ATP + oxaloacetate  (intracellular)
   Genes: I33_3113

6. (S)-malate:NAD+ oxidoreductase (MNXR3464_i), EC 1.1.1.299, 1.1.1.37, 1.1.1.38
   H(+) + NADH(2-) + oxaloacetate <=> NAD(+) + (S)-malate  (intracellular)
   Genes: I33_2970

7. (S)-malate hydro-lyase (fumarate-forming) (MNXR2338_i), EC 4.2.1.2
   H2O + fumarate(2-) <=> (S)-malate  (intracellular)
   Genes: I33_3413

8. (S)-malate:NAD+ oxidoreductase (decarboxylating) (MNXR3470_i), EC 1.1.1.38, 1.1.1.39, 1.1.1.40, 4.1.1.3
   NAD(+) + (S)-malate <=> NADH(2-) + CO(2) + pyruvate  (intracellular)
   Genes: I33_2428 or I33_2981 or I33_3044 or I33_3849

9. Pyruvate:oxygen 2-oxidoreductase (phosphorylating) (MNXR4372_i), EC 1.2.3.3
   H(+) + pyruvate + dioxygen + phosphate <=> CO(2) + hydrogen peroxide + acetyl phosphate(2-)  (intracellular)
   Genes: I33_0498

10. acetyl-CoA:phosphate acetyltransferase (MNXR4502_i), EC 2.3.1.8
   CoA + acetyl phosphate(2-) <=> acetyl-CoA(4-) + phosphate  (intracellular)
   Genes: I33_3914

11. acetyl-CoA:3-methyl-2-oxobutanoate C-acetyltransferase (thioester-hydrolysing, carboxymethyl-forming) (MNXR3135_i), EC 2.3.3.13, 4.1.3.12
   H2O + acetyl-CoA(4-) + 3-methyl-2-oxobutanoate <=> H(+) + CoA + (2S)-2-isopropylmalate(2-)  (intracellular)
   Genes: I33_2879

12. acetyl adenylate:CoA acetyltransferase (MNXR56276_i), EC 6.2.1.1
   H(+) + AMP + acetyl-CoA(4-) <=> CoA + acetyl AMP  (intracellular)
   Genes: I33_3008 or I33_3022

13. ATP:acetate adenylyltransferase (MNXR56306_i), EC 6.2.1.1
   H(+) + acetate + ATP <=> diphosphate(3-) + acetyl AMP  (intracellular)
   Genes: I33_3008 or I33_3022

14. diphosphate:acetate phosphotransferase (MNXR8294_i), EC 2.7.2.12
   acetyl phosphate(2-) + phosphate <=> diphosphate(3-) + acetate  (intracellular)
   Genes: I33_2997

15. ATP:acetate phosphotransferase (MNXR390_i), EC 2.7.2.1, 2.7.2.15
   acetyl phosphate(2-) + ADP <=> acetate + ATP  (intracellular)
   Genes: I33_2997

16. Acetyl phosphate phosphohydrolase (MNXR461_i), EC 3.6.1.7
   H2O + acetyl phosphate(2-) <=> H(+) + acetate + phosphate  (intracellular)
   Genes: I33_0862

17. Acetate:CoA ligase (ADP-forming) (MNXR9724_i), EC 6.2.1.13
   CoA + acetate + ATP <=> acetyl-CoA(4-) + ADP + phosphate  (intracellular)
   Genes: I33_3008 or I33_3022

18. Acetyl-CoA:carbon-dioxide ligase (ADP-forming) (MNXR358_i), EC 6.4.1.2
   H(+) + malonyl-CoA(5-) + ADP + phosphate <=> acetyl-CoA(4-) + ATP + bicarbonate  (intracellular)
   Genes: I33_2042 or I33_2043 or I33_2514 or I33_2515 or I33_2979 or I33_2980

19. Pyruvate:carbon-dioxide ligase (ADP-forming) (MNXR4112_i), EC 6.4.1.1
   pyruvate + ATP + bicarbonate <=> H(+) + oxaloacetate + ADP + phosphate  (intracellular)
   Genes: I33_1668

20. (S)-Lactate:oxaloacetate oxidoreductase (MNXR6946_i), EC 1.1.99.7
   pyruvate + (S)-malate <=> (S)-lactate + oxaloacetate  (intracellular)
   Genes: I33_0349

21. (S)-Lactate:NAD+ oxidoreductase (MNXR3215_i), EC 1.1.1.27
   H(+) + NADH(2-) + pyruvate <=> (S)-lactate + NAD(+)  (intracellular)
   Genes: I33_0349

22. (S)-Lactate:ferricytochrome-c 2-oxidoreductase (MNXR3190_i), EC 1.1.2.3
   2 H(+) + pyruvate + 2 ferrocytochrome c <=> (S)-lactate + 2 ferricytochrome c  (intracellular)
   Genes: I33_0349

23. enzyme N6-(dihydrolipoyl)lysine:NAD+ oxidoreductase (MNXR60456_i), EC 1.8.1.4
   H(+) + NADH(2-) + Enzyme N6-(lipoyl)lysine <=> dihydrolipoylprotein + NAD(+)  (intracellular)
   Genes: I33_0908 or I33_1641 or I33_2484 or I33_2174 or I33_2175 or I33_2481 or I33_2482 or I33_2483 or I33_0905 or I33_0906 or I33_0907 or I33_1638 or I33_1639 or I33_1640

24. phosphate:oxaloacetate carboxy-lyase (adding phosphate;phosphoenolpyruvate-forming) (MNXR4381_i), EC 4.1.1.31
   H(+) + oxaloacetate + phosphate <=> CO(2) + H2O + phosphoenolpyruvate  (intracellular)
   Genes: I33_3113

25. pyruvate:ferredoxin 2-oxidoreductase (CoA-acetylating) (MNXR56605_i), EC 1.2.7.-, 1.2.7.1
   H(+) + CO(2) + reduced ferredoxin + acetyl-CoA(4-) <=> CoA + oxidized ferredoxin + pyruvate  (intracellular)
   Genes: I33_0905 or I33_0906 or I33_0907 or I33_0908 or I33_1638 or I33_1639 or I33_1640 or I33_1641 or I33_2484

26. ATP:pyruvate 2-O-phosphotransferase (MNXR4545_i), EC 2.7.1.40
   pyruvate + ATP <=> H(+) + ADP + phosphoenolpyruvate  (intracellular)
   Genes: I33_2976 or I33_2333 or I33_2112 or I33_3647

27. ATP:pyruvate,water phosphotransferase (MNXR4414_i), EC 2.7.9.2
   H2O + pyruvate + ATP <=> 2 H(+) + AMP + phosphoenolpyruvate + phosphate  (intracellular)
   Genes: I33_2112 or I33_3647 or I33_2976

28. NTP:pyruvate O2-phosphotransferase (MNXR15015_i), EC 2.7.1.40
   pyruvate + ribonucleoside triphosphate <=> ribonucleoside diphosphate + phosphoenolpyruvate  (intracellular)
   Genes: I33_2976 or I33_2112 or I33_3647

29. GTP:oxaloacetate carboxy-lyase (adding GTP;phosphoenolpyruvate-forming) (MNXR55831_i), EC 4.1.1.32
   H(+) + oxaloacetate + GTP <=> CO(2) + GDP(2-) + phosphoenolpyruvate  (intracellular)
   Genes: I33_3113

30. ITP:oxaloacetate carboxy-lyase (adding ITP; phosphoenolpyruvate-forming) (MNXR57656_i), EC 4.1.1.32, 4.1.1.49
   H(+) + CO(2) + phosphoenolpyruvate + IDP <=> ITP(3-) + oxaloacetate  (intracellular)
   Genes: I33_3113

31. oxaloacetate carboxy-lyase (pyruvate-forming) (MNXR3932_i), EC 1.1.1.38, 1.1.1.40, 4.1.1.-, 4.1.1.3
   H(+) + oxaloacetate <=> CO(2) + pyruvate  (intracellular)
   Genes: I33_1668

32. Acetyl-CoA:formate C-acetyltransferase (MNXR4175_i), EC 1.97.1.4, 2.3.1.54
   CoA + pyruvate <=> acetyl-CoA(4-) + formate  (intracellular)
   Genes: I33_0905 or I33_0906 or I33_0907 or I33_0908 or I33_1638 or I33_1639 or I33_1640 or I33_1641 or I33_2484

33. (S)-malate:NADP+ oxidoreductase (MNXR3468_i), EC 1.1.1.299, 1.1.1.82
   H(+) + oxaloacetate + NADPH <=> NADP(+) + (S)-malate  (intracellular)
   Genes: I33_2970

34. (R)-S-Lactoylglutathione methylglyoxal-lyase (isomerizing) (MNXR3231_i), EC 4.4.1.5
   methylglyoxal + glutathione <=> (R)-S-lactoylglutathionate(1-)  (intracellular)
   Genes: I33_2926 or I33_3989 or I33_4256

35. Succinate:ubiquinone oxidoreductase (MNXR35686_i), EC 1.3.5.1
   succinate(2-) + Ubiquinone <=> Ubiquinol + fumarate(2-)  (intracellular)
   Genes: I33_2897 or I33_2898 or I33_2899